Path2Models BMID000000140912: Sphingolipid metabolism
Organism: Dictyoglomus thermophilum (strain ATCC 35947 / DSM 3960 / H-6-12)
3 reactions and 6 genes.
The model assigns no subsystems; reactions are grouped by the KEGG pathway of their KEGG reaction, so a group may be only a fragment of its pathway. Arrows are two-way because the pipeline did not curate directions.

1. Digalactosylceramide galactohydrolase (MNXR54757_i), EC 3.2.1.22
   H2O + lactosyl-N-acylsphingosine ⇌ D-galactosyl-N-acylsphingosine + D-galactopyranose  (intracellular)
   Genes: DICTH_0117 or DICTH_0275 or DICTH_1562 or DICTH_1638 or DICTH_1885

2. R06099 (MNXR59478_i), EC 3.2.1.23
   H2O + lactosyl-N-acylsphingosine ⇌ beta-D-glucosyl-(1<->1)-ceramide + D-galactopyranose  (intracellular)
   Genes: DICTH_1786

3. UDP-galactose:beta-D-glucosyl-(1<->1)-ceramide beta-1,4-galactosyltransferase (MNXR57570_i), EC 2.4.1.274, 2.4.1.275
   H(+) + UDP + lactosyl-N-acylsphingosine ⇌ beta-D-glucosyl-(1<->1)-ceramide + UDP-alpha-D-galactose  (intracellular)
   Genes: DICTH_1786

Genes: DICTH_0117, DICTH_0275, DICTH_1562, DICTH_1638, DICTH_1885, DICTH_1786